# Pantothenate and CoA biosynthesis - Burkholderia mallei 6
KEGG pathway bmae00770
Organism: Burkholderia mallei 6 (Prokaryotes > Bacteria > Betaproteobacteria > Burkholderia)
Projected from a reference pathway through KEGG orthologs, so not all of it need apply to this organism.
Class: Metabolism > Metabolism of cofactors and vitamins

## Pantothenate biosynthesis, valine/L-aspartate => pantothenate (module M00119, complete in this genome)
1. L-Valine <=> 3-Methyl-2-oxobutanoic acid. L-Valine + 2-Oxoglutarate <=> 3-Methyl-2-oxobutanoic acid + L-Glutamate (R01214, EC 2.6.1.42). Catalysed by branched-chain amino acid aminotransferase: ilvE (DM78_305).
2. 3-Methyl-2-oxobutanoic acid => 2-Dehydropantoate. 5,10-Methylenetetrahydrofolate + 3-Methyl-2-oxobutanoic acid + H2O <=> Tetrahydrofolate + 2-Dehydropantoate (R01226, EC 2.1.2.11). Catalysed by 3-methyl-2-oxobutanoate hydroxymethyltransferase: panB (DM78_2694).
3. 2-Dehydropantoate <=> (R)-Pantoate. (R)-Pantoate + NADP+ <=> 2-Dehydropantoate + NADPH + H+ (R02472, EC 1.1.1.169). Catalysed by 2-dehydropantoate 2-reductase: DM78_1790, DM78_250.
4. New starting compound: L-Aspartate => beta-Alanine. L-Aspartate <=> beta-Alanine + CO2 (R00489, EC 4.1.1.11). Catalysed by aspartate 1-decarboxylase: panD (DM78_1279).
5. (R)-Pantoate + beta-Alanine => Pantothenate. ATP + (R)-Pantoate + beta-Alanine <=> AMP + Diphosphate + Pantothenate (R02473, EC 6.3.2.1). Catalysed by pantoate--beta-alanine ligase: panC (DM78_1280).

## Coenzyme A biosynthesis, pantothenate => CoA (module M00120, complete in this genome)
1. Pantothenate => D-4'-Phosphopantothenate. ATP + Pantothenate <=> ADP + D-4'-Phosphopantothenate (R03018, EC 2.7.1.33). Catalysed by type III pantothenate kinase: coaX (DM78_2906).
2. D-4'-Phosphopantothenate => (R)-4'-Phosphopantothenoyl-L-cysteine. CTP + D-4'-Phosphopantothenate + L-Cysteine <=> CMP + Diphosphate + (R)-4'-Phosphopantothenoyl-L-cysteine (R04231, EC 6.3.2.5). Catalysed by phosphopantothenoylcysteine decarboxylase / phosphopantothenate---cysteine ligase: coaBC (DM78_2549).
3. (R)-4'-Phosphopantothenoyl-L-cysteine => Pantetheine 4'-phosphate. (R)-4'-Phosphopantothenoyl-L-cysteine <=> Pantetheine 4'-phosphate + CO2 (R03269, EC 4.1.1.36). Catalysed by phosphopantothenoylcysteine decarboxylase / phosphopantothenate---cysteine ligase: coaBC.
4. Pantetheine 4'-phosphate <=> Dephospho-CoA. ATP + Pantetheine 4'-phosphate <=> Diphosphate + Dephospho-CoA (R03035, EC 2.7.7.3). Catalysed by pantetheine-phosphate adenylyltransferase: coaD (DM78_750).
5. Dephospho-CoA => CoA. ATP + Dephospho-CoA <=> ADP + CoA (R00130, EC 2.7.1.24). Catalysed by dephospho-CoA kinase: coaE (DM78_710).

## Further reactions
* 3-Aminopropanal => beta-Alanine. 3-Aminopropanal + NAD+ + H2O <=> beta-Alanine + NADH + H+ (R00904, EC 1.2.1.3). Catalysed by aldehyde dehydrogenase (NAD+): DM78_1638, DM78_2077.
* CoA + Apo-[acyl-carrier protein] => Acyl-carrier protein + Adenosine 3',5'-bisphosphate. CoA + Apo-[acyl-carrier protein] <=> Adenosine 3',5'-bisphosphate + Acyl-carrier protein (R01625, EC 2.7.8.7, 2.7.8.-). Catalysed by holo-[acyl-carrier protein] synthase: acpS (DM78_1143); 4'-phosphopantetheinyl transferase: DM78_1228, DM78_4385.
* Pyruvate => (S)-2-Acetolactate. (S)-2-Acetolactate + CO2 <=> 2 Pyruvate (R00226, EC 2.2.1.6). Catalysed by acetolactate synthase I/II/III large subunit: ilvB (DM78_2390), DM78_3323, DM78_36, DM78_4652; acetolactate synthase I/III small subunit: ilvN (DM78_2389).
* (S)-2-Acetolactate => (R)-2,3-Dihydroxy-3-methylbutanoate. (R)-2,3-Dihydroxy-3-methylbutanoate + NADP+ <=> (S)-2-Acetolactate + NADPH + H+ (R04439, EC 1.1.1.86). Catalysed by ketol-acid reductoisomerase: ilvC (DM78_2388).
* (R)-2,3-Dihydroxy-3-methylbutanoate => 3-Methyl-2-oxobutanoic acid. (R)-2,3-Dihydroxy-3-methylbutanoate <=> 3-Methyl-2-oxobutanoic acid + H2O (R04441, EC 4.2.1.9). Catalysed by dihydroxy-acid dehydratase: ilvD (DM78_1258).
* 3-Ureidopropionate => beta-Alanine. 3-Ureidopropionate + H2O <=> beta-Alanine + CO2 + Ammonia (R00905, EC 3.5.1.6). Catalysed by beta-ureidopropionase / N-carbamoyl-L-amino-acid hydrolase: DM78_2496.
* Pantetheine => Pantetheine 4'-phosphate. ATP + Pantetheine <=> ADP + Pantetheine 4'-phosphate (R02971, EC 2.7.1.33). Catalysed by type III pantothenate kinase: coaX.
* N-((R)-Pantothenoyl)-L-cysteine => (R)-4'-Phosphopantothenoyl-L-cysteine. ATP + N-((R)-Pantothenoyl)-L-cysteine <=> ADP + (R)-4'-Phosphopantothenoyl-L-cysteine (R04391, EC 2.7.1.33). Catalysed by type III pantothenate kinase: coaX.

## Modules complete in this genome
* Valine/isoleucine biosynthesis, pyruvate => valine / 2-oxobutanoate => isoleucine (M00019)
* Pantothenate biosynthesis, valine/L-aspartate => pantothenate (M00119)
* Coenzyme A biosynthesis, pantothenate => CoA (M00120)
